Phenylpropanoid biosynthesis in Azospira oryzae (strain ATCC BAA-33 / DSM 13638 / PS)
Subsystem of Path2Models BMID000000140236, a genome-scale metabolic model of Azospira oryzae (strain ATCC BAA-33 / DSM 13638 / PS). It holds 3 reactions and 1 gene.
The model assigns no subsystems; reactions are grouped by the KEGG pathway of their KEGG reaction, so a group may be only a fragment of its pathway. Arrows are two-way because the pipeline did not curate directions.

reaction | equation | compartment | EC | gene rule | PMID
Donor:hydrogen-peroxide oxidoreductase | 4-hydroxycinnamyl alcohol <=> p-hydroxyphenyl lignin | intracellular | 1.11.1.21, 1.11.1.7 | Dsui_2233 | -
Donor:hydrogen-peroxide oxidoreductase | coniferol <=> guaiacyl lignin | intracellular | 1.11.1.21, 1.11.1.7 | Dsui_2233 | -
Donor:hydrogen-peroxide oxidoreductase | sinapyl alcohol <=> syringal lignin | intracellular | 1.11.1.21, 1.11.1.7 | Dsui_2233 | -